Pantothenate and CoA biosynthesis in Gardnerella vaginalis HMP9231
Subsystem of 1009464.3 (emmamglass/Gardnerella_Pangenome), a genome-scale metabolic model of Gardnerella vaginalis HMP9231. It holds 8 reactions and 7 genes.
The model file names no subsystems; reactions are grouped by the subsystem or pathway that their identifiers have in BiGG, VMH, KEGG or MetaCyc, so a group may be only a fragment of its pathway.
The model names genes by KEGG entries, such as gvh:HMPREF9231_0674. These are probably homologs, not this organism's own genes.

reaction | equation | compartment | EC | gene rule | PMID
rxn33164_c: Acetolactate Synthase | 2 Pyruvate + H+ → ALCTT + CO2 | cytosol | 2.2.1.6 | gvh:HMPREF9231_0674 | -
rxn37906_c: (R)-Pantoate:NADP+ 2-oxidoreductase | Pantoate + NADP ⇌ 2-Dehydropantoate + NADPH + H+ | cytosol | 1.1.1.169 | gvh:HMPREF9231_0081 | -
rxn02128_c: ATP:pantothenate 4'-phosphotransferase | Pantetheine + ATP ⇌ Phosphopantetheine + ADP + H+ | cytosol | 2.7.1.33, 2.7.1.34 | gvh:HMPREF9231_0649 | -
rxn32643_c: Pantetheine-Phosphate Adenylyltransferase | Phosphopantetheine + ATP → Dephospho-CoA + PPi | cytosol | 2.7.7.3 | gvh:HMPREF9231_0402 | -
rxn33067_c: Dephospho-Coa Kinase | ATP + Dephospho-CoA → ADP + CoA + H+ | cytosol | 2.7.1.24 | gvh:HMPREF9231_0594 or gva:HMPREF0424_0605 | -
rxn12510_c: ATP:pantothenate 4'-phosphotransferase | PAN + ATP ⇌ 4-phosphopantothenate + ADP + H+ | cytosol | 2.7.1.33 | gvh:HMPREF9231_0649 | -
rxn03047_c: ATP:pantothenate 4'-phosphotransferase | N-Pantothenoylcysteine + ATP ⇌ (R)-4'-Phosphopantothenoyl-L-cysteine + ADP + H+ | cytosol | 2.7.1.33 | gvh:HMPREF9231_0649 | -
rxn06023_c: CoA:apo-[acyl-carrier-protein] pantetheinephosphotransferase | apo-ACP + CoA ⇌ Adenosine 3-5-bisphosphate + ACP | cytosol | 2.7.8.-, 2.7.8.7 | gvh:HMPREF9231_0309 | -

Genes: gvh:HMPREF9231_0402, gvh:HMPREF9231_0674, gvh:HMPREF9231_0594, gva:HMPREF0424_0605, gvh:HMPREF9231_0081, gvh:HMPREF9231_0649, gvh:HMPREF9231_0309